Phosphatidylcholine Biosynthesis PC(22:5(7Z,10Z,13Z,16Z,19Z)/24:1(15Z)) (SMP0087188, PW088207)

Organism: Rattus norvegicus
Category: Metabolite Pathway / Metabolic
Propagated by homology from PW015839

Reactions and transport
1. PS(22:5(7Z,10Z,13Z,16Z,19Z)/24:1(15Z)) => PE(22:5(7Z,10Z,13Z,16Z,19Z)/24:1(15Z)) + Carbon dioxide; catalyst: Phosphatidylserine decarboxylase proenzyme, mitochondrial (Pisd)
2. Transport: PE(22:5(7Z,10Z,13Z,16Z,19Z)/24:1(15Z)) [Mitochondrial Inner Membrane] => PE(22:5(7Z,10Z,13Z,16Z,19Z)/24:1(15Z)) [Mitochondrial membrane]
3. Transport: PE(22:5(7Z,10Z,13Z,16Z,19Z)/24:1(15Z)) [Endoplasmic Reticulum Membrane] => PE(22:5(7Z,10Z,13Z,16Z,19Z)/24:1(15Z)) [Mitochondrial membrane]
4. PE(22:5(7Z,10Z,13Z,16Z,19Z)/24:1(15Z)) + S-Adenosylmethionine => S-Adenosylhomocysteine + PE-NMe(22:5(7Z,10Z,13Z,16Z,19Z)/24:1(15Z)); catalyst: Phosphatidylethanolamine N-methyltransferase (Pemt)
5. PE-NMe(22:5(7Z,10Z,13Z,16Z,19Z)/24:1(15Z)) + S-Adenosylmethionine => S-Adenosylhomocysteine + PE-NMe2(22:5(7Z,10Z,13Z,16Z,19Z)/24:1(15Z)); catalyst: Phosphatidylethanolamine N-methyltransferase (Pemt); EC 2.1.1.71
6. PE-NMe2(22:5(7Z,10Z,13Z,16Z,19Z)/24:1(15Z)) + S-Adenosylmethionine => S-Adenosylhomocysteine + PC(22:5(7Z,10Z,13Z,16Z,19Z)/24:1(15Z)); catalyst: Phosphatidylethanolamine N-methyltransferase (Pemt); EC 2.1.1.71
7. Transport: PC(22:5(7Z,10Z,13Z,16Z,19Z)/24:1(15Z)) [Endoplasmic Reticulum Membrane] => PC(22:5(7Z,10Z,13Z,16Z,19Z)/24:1(15Z)) [Mitochondrial membrane]
8. Ethanolamine + Adenosine triphosphate => Adenosine diphosphate + Hydrogen Ion + O-Phosphoethanolamine; catalyst: Choline/ethanolamine kinase (Chka); EC 2.7.1.82
9. Cytidine triphosphate + O-Phosphoethanolamine => CDP-Ethanolamine + Pyrophosphate; catalyst: Ethanolamine-phosphate cytidylyltransferase (Pcyt2); EC 2.7.7.14
10. CDP-Ethanolamine + DG(22:5(7Z,10Z,13Z,16Z,19Z)/24:1(15Z)/0:0) => Cytidine monophosphate + PE(22:5(7Z,10Z,13Z,16Z,19Z)/24:1(15Z)); catalyst: Cholinephosphotransferase 1 (Chpt1)
11. Choline + Adenosine triphosphate => Adenosine diphosphate + Phosphorylcholine; catalyst: Choline/ethanolamine kinase (Chka)
12. Cytidine triphosphate + Phosphorylcholine => CDP-Choline + Pyrophosphate; catalyst: Choline-phosphate cytidylyltransferase (Pcyt1a); EC 2.7.7.15
13. CDP-Choline + DG(22:5(7Z,10Z,13Z,16Z,19Z)/24:1(15Z)/0:0) => Cytidine monophosphate + PC(22:5(7Z,10Z,13Z,16Z,19Z)/24:1(15Z)) + Hydrogen Ion; catalyst: Cholinephosphotransferase 1 (Chpt1)

Proteins
Phosphatidylethanolamine N-methyltransferase (Pemt, Q08388); Phosphatidylserine decarboxylase proenzyme, mitochondrial (Pisd, D3ZAW2); Choline-phosphate cytidylyltransferase A (Pcyt1a, P19836); Ethanolamine-phosphate cytidylyltransferase (Pcyt2, O88637); Choline kinase alpha (Chka, Q01134); Cholinephosphotransferase 1 (Chpt1, Q66H21)

Metabolites
Adenosine diphosphate; Adenosine triphosphate; CDP-Choline; CDP-Ethanolamine; Carbon dioxide; Choline; Cytidine monophosphate; Cytidine triphosphate; DG(22:5(7Z,10Z,13Z,16Z,19Z)/24:1(15Z)/0:0); Ethanolamine; Hydrogen Ion; O-Phosphoethanolamine; PC(22:5(7Z,10Z,13Z,16Z,19Z)/24:1(15Z)); PE(22:5(7Z,10Z,13Z,16Z,19Z)/24:1(15Z)); PE-NMe(22:5(7Z,10Z,13Z,16Z,19Z)/24:1(15Z)); PE-NMe2(22:5(7Z,10Z,13Z,16Z,19Z)/24:1(15Z)); PS(22:5(7Z,10Z,13Z,16Z,19Z)/24:1(15Z)); Phosphorylcholine; Pyrophosphate; S-Adenosylhomocysteine; S-Adenosylmethionine

Description
Phosphatidylcholines (PC) are a class of phospholipids that incorporate a phosphocholine headgroup into a diacylglycerol backbone. They are the most abundant phospholipid in eukaryotic cell membranes and has both structural and signalling roles. In eukaryotes, there exist two phosphatidylcholine biosynthesis pathways: the Kennedy pathway and the methylation pathway. The Kennedy pathway begins with the direct phosphorylation of free choline into phosphocholine followed by conversion into CDP-choline and subsequently phosphatidylcholine. It is the major synthesis route in animals. The methylation pathway involves the 3 successive methylations of phosphatidylethanolamine to form phosphatidylcholine. The first reaction of the Kennedy pathway involves the cytosol-localized enzyme choline/ethanolamine kinase catalyzing the conversion of choline into phosphocholine. Second, choline-phosphate cytidylyltransferase, localized to the endoplasmic reticulum membrane, catalyzes the conversion of phosphocholine to CDP-choline. Last, choline/ethanolaminephosphotransferase catalyzes phosphatidylcholine biosynthesis from CDP-choline. It requires either magnesium or manganese ions as cofactors. A parallel Kennedy pathway forms phosphatidylethanolamine from ethanolamine - the only difference being a different enzyme, ethanolamine-phosphate cytidylyltransferase, catalyzing the second step. Phosphatidylethanolamine is also synthesized from phosphatidylserine in the mitochondrial membrane by phosphatidylserine decarboxylase. Phosphatidylethanolamine funnels into the methylation pathway in which phosphatidylethanolamine N-methyltransferase (PEMT) then catalyzes three sequential N-methylation steps to convert phosphatidylethanolamine to phosphatidylcholine. PEMT uses S-adenosyl-L-methionine as a methyl donor.

References
PMID 10493918, PMID 15489334, PMID 22673903, PMID 2166941, PMID 8381041